Cysteine and methionine metabolism in Bacillus glycinifermentans
Subsystem of KBase model GCF_900093775.1, a genome-scale metabolic model of Bacillus glycinifermentans. It holds 24 reactions and 23 genes.
The model file names no subsystems; reactions are grouped by the subsystem or pathway that their identifiers have in BiGG, VMH, KEGG or MetaCyc, so a group may be only a fragment of its pathway.

- Acetyl-CoA + L-Serine → CoA + O-Acetyl-L-serine in the cytosol. acetyl-CoA:L-serine O-acetyltransferase (EC 2.3.1.30), encoded by BGLY_RS00640.
- H2S + O-Acetyl-L-serine → Acetate + L-Cysteine in the cytosol. O3-acetyl-L-serine:hydrogen-sulfide 2-amino-2-carboxyethyltransferase (EC 2.5.1.47, 2.5.1.65), encoded by BGLY_RS17525 and BGLY_RS00470.
- L-Cysteine + O-Acetyl-L-homoserine ⇌ Acetate + H+ + Cystathionine in the cytosol. O-Acetyl-L-homoserine succinate-lyase (adding cysteine) (EC 2.5.1.48), encoded by BGLY_RS06730.
- H2O + L-Cysteine → NH3 + Pyruvate + H+ + H2S in the cytosol. L-Cysteine hydrogen-sulfide-lyase (deaminating; pyruvate-forming) (EC 4.1.99.1, 4.4.1.1, 4.4.1.28), encoded by BGLY_RS15735 or (BGLY_RS06735 and BGLY_RS18455).
- H2S + O-Acetyl-L-homoserine → Acetate + Homocysteine in the cytosol. O-acetyl-L-homoserine:hydrogen sulfide S-(3-amino-3-carboxypropyl)transferase (EC 2.5.1.49, 4.2.99.10), encoded by BGLY_RS06730.
- Homocysteine + 5-Methyltetrahydropteroyltri-L-glutamate ⇌ L-Methionine + Tetrahydropteroyltri-L-glutamate in the cytosol. 5-Methyltetrahydropteroyltri-L-glutamate:L-homocysteine S-methyltransferase (EC 2.1.1.14), encoded by BGLY_RS07250.
- H2O + ATP + L-Methionine → Phosphate + PPi + S-Adenosyl-L-methionine + H+ in the cytosol. ATP:L-methionine S-adenosyltransferase (EC 2.5.1.6), encoded by BGLY_RS17800.
- S-Adenosyl-L-methionine + DNA cytosine → S-Adenosyl-homocysteine + H+ + DNA 5-methylcytosine in the cytosol. S-Adenosyl-L-methionine:DNA (cytosine-5-)-methyltransferase (EC 2.1.1.37), encoded by BGLY_RS15750.
- H2O + S-Adenosyl-homocysteine ⇌ Adenine + S-Ribosylhomocysteine in the cytosol. S-Adenosyl-L-homocysteine homocysteinylribohydrolase (EC 3.2.2.9), encoded by BGLY_RS15745.
- H2O + 5-Methylthioadenosine ⇌ Adenine + 5-Methylthio-D-ribose in the cytosol. Methylthioadenosine methylthioribohydrolase (EC 3.2.2.16, 3.2.2.9), encoded by BGLY_RS15745.
- ATP + 5-Methylthio-D-ribose ⇌ ADP + H+ + methylthioribose-1-phosphate in the cytosol. ATP:S5-methyl-5-thio-D-ribose 1-phosphotransferase (EC 2.7.1.100), encoded by BGLY_RS07395.
- methylthioribose-1-phosphate ⇌ methylthioribulose-1-phosphate in the cytosol. 5-Methylthio-5-deoxy-D-ribose-1-phosphate ketol-isomerase (EC 5.3.1.23), encoded by BGLY_RS07390.
- methylthioribulose-1-phosphate → H2O + 2,3-diketo5-methylthio-1-phosphopentane in the cytosol. S-Methyl-5-thio-D-ribulose-1-phosphate hydro-lyase (EC 4.2.1.109), encoded by BGLY_RS07420 and BGLY_RS07415.
- 2,3-diketo5-methylthio-1-phosphopentane ⇌ 2-Hydroxy-3-keto-5-methylthiopentenyl-1-phosphate in the cytosol. 2,3-diketo-5-methylthiopentyl-1-phosphate keto---enol-isomerase (EC 3.1.3.77, 5.3.2.5), encoded by BGLY_RS07410.
- H2O + 2-Hydroxy-3-keto-5-methylthiopentenyl-1-phosphate → Phosphate + 1,2-dihydroxy-3-keto-5-methylthiopentene in the cytosol. 2-hydroxy-5-(methylthio)-3-oxopent-1-enyl phosphate phosphohydrolase (EC 3.1.3.77, 3.1.3.87), no gene assigned.
- O2 + 1,2-dihydroxy-3-keto-5-methylthiopentene → Formate + 2 H+ + 4-methylthio 2-oxobutyrate in the cytosol. 1,2-dihydroxy-5-(methylthio)pent-1-en-3-one:oxygen oxidoreductase (formate-forming) (EC 1.13.11.54), encoded by BGLY_RS07425.
- L-Glutamate + 4-methylthio 2-oxobutyrate ⇌ 2-Oxoglutarate + L-Methionine in the cytosol. 2-keto-4-methylthiobutyrate transamination (EC 2.6.1.5, 2.6.1.57), encoded by BGLY_RS07405.
- H2O + L-Methionine + trdox ⇌ L-Methionine S-oxide + trdrd in the cytosol. L-methionine:oxidized-thioredoxin S-oxidoreductase (EC 1.8.4.13, 1.8.4.14), encoded by BGLY_RS12670.
- H2S2O3 + O-Acetyl-L-homoserine + trdrd → Acetate + H+ + Sulfite + Homocysteine + trdox in the cytosol. O-acetyl-L-homoserine acetate-lyase (L-homocysteine forming), encoded by BGLY_RS06730.
- Homocysteine + 5-Methyltetrahydrofolate ⇌ L-Methionine + Tetrahydrofolate in the cytosol. 5-Methyltetrahydrofolate:L-homocysteine S-methyltransferase (EC 2.1.1.13), encoded by BGLY_RS06295.
- S-Adenosyl-L-methionine + H+ → CO2 + S-Adenosylmethioninamine in the cytosol. S-adenosyl-L-methionine carboxy-lyase [(5-deoxy-5-adenosyl)(3-aminopropyl)methylsulfonium-forming] (EC 4.1.1.50), encoded by BGLY_RS17005.
- Putrescine + S-Adenosylmethioninamine → H+ + 5-Methylthioadenosine + Spermidine in the cytosol. S-Adenosylmethioninamine:putrescine 3-aminopropyltransferase (EC 2.5.1.16), encoded by BGLY_RS21730.
- Succinyl-CoA + L-Homoserine → CoA + O-Succinyl-L-homoserine in the cytosol. Succinyl-CoA:L-homoserine O-succinyltransferase (EC 2.3.1.46), encoded by BGLY_RS12805.
- H2O + O-Succinyl-L-homoserine → NH3 + Succinate + H+ + 2-Oxobutyrate in the cytosol. O-Succinyl-L-homoserine succinate-lyase (deaminating; 2-oxobutanoate-forming) (EC 2.5.1.48, 4.3.1.-), encoded by BGLY_RS06730.

Genes: BGLY_RS00640, BGLY_RS15745, BGLY_RS17525, BGLY_RS00470, BGLY_RS07420, BGLY_RS07415, BGLY_RS07390, BGLY_RS06730, BGLY_RS07250, BGLY_RS15735, BGLY_RS06735, BGLY_RS18455, BGLY_RS17800, BGLY_RS07395, BGLY_RS12670, BGLY_RS07405, BGLY_RS07425, BGLY_RS15750, BGLY_RS06295, BGLY_RS21730, BGLY_RS12805, BGLY_RS17005, BGLY_RS07410